One subsystem of Lactobacillus fermentum MTCC 8711 (Tjmoutinho/Lactobacillus), a genome-scale metabolic model of Limosilactobacillus fermentum MTCC 8711: 4 reactions and 3 genes.
The model file names no subsystems; reactions are grouped by the subsystem or pathway that their identifiers have in BiGG, VMH, KEGG or MetaCyc, so a group may be only a fragment of its pathway.

1. rxn04779, EC 3.5.4.-
   H2O + H+ + Cyromazine <=> NH3 + N-Cyclopropylammeline  (cytosol)
   Genes: 1366052_._3_._peg_._1168

2. rxn04780, EC 3.5.4.-
   H2O + H+ + N-Cyclopropylammeline <=> NH3 + N-Cyclopropylammelide  (cytosol)
   Genes: 1366052_._3_._peg_._1168

3. rxn04781, EC 3.5.4.-
   H2O + H+ + N-Cyclopropylammelide <=> Cyanuric acid + Cyclopropylamine  (cytosol)
   Genes: 1366052_._3_._peg_._1168

4. biuret amidohydrolase, EC 3.5.1.84
   H2O + Biuret <=> NH3 + Allophanate  (cytosol)
   Genes: 1366052_._3_._peg_._1159 or 1366052_._3_._peg_._2162

Subsystem: Atrazine degradation